# Cardiolipin Biosynthesis CL(10:0/21:0/22:0/24:0) (SMP0600920)

Organism: Rattus norvegicus
Category: Metabolite Pathway / Metabolic
Propagated by homology from SMP0179059

## Description
Cardiolipin (CL) is an important component of the inner mitochondrial membrane where it constitutes about 20% of the total lipid composition. It is essential for the optimal function of numerous enzymes that are involved in mitochondrial energy metabolism (Wikipedia). Cardiolipin biosynthesis occurs mainly in the mitochondria, but there also exists an alternative synthesis route for CDP-diacylglycerol that takes place in the endoplasmic reticulum. This second route may supplement this pathway. All membrane-localized enzymes are coloured dark green in the image. First, dihydroxyacetone phosphate (or glycerone phosphate) from glycolysis is used by the cytosolic enzyme glycerol-3-phosphate dehydrogenase [NAD(+)] to synthesize sn-glycerol 3-phosphate. Second, the mitochondrial outer membrane enzyme glycerol-3-phosphate acyltransferase esterifies an acyl-group to the sn-1 position of sn-glycerol 3-phosphate to form 1-acyl-sn-glycerol 3-phosphate (lysophosphatidic acid or LPA). Third, the enzyme 1-acyl-sn-glycerol-3-phosphate acyltransferase converts LPA into phosphatidic acid (PA or 1,2-diacyl-sn-glycerol 3-phosphate) by esterifying an acyl-group to the sn-2 position of the glycerol backbone. PA is then transferred to the inner mitochondrial membrane to continue cardiolipin synthesis. Fourth, magnesium-dependent phosphatidate cytidylyltransferase catalyzes the conversion of PA into CDP-diacylglycerol. Fifth, CDP-diacylglycerol--glycerol-3-phosphate 3-phosphatidyltransferase synthesizes phosphatidylglycerophosphate (PGP). Sixth, phosphatidylglycerophosphatase and protein-tyrosine phosphatase dephosphorylates PGP to form phosphatidylglycerol (PG). Last, cardiolipin synthase catalyzes the synthesis of cardiolipin by transferring a phosphatidyl group from a second CDP-diacylglycerol to PG. It requires a divalent metal cation cofactor.

## References
PMID 15057822, PMID 22673903, PMID 15489334, PMID 15632090